# Lysine degradation - Geobacter sp. FeAm09
KEGG pathway gef00310
Organism: Geobacter sp. FeAm09 (Prokaryotes > Bacteria > Thermodesulfobacteriota > Geobacter)
Genes are placed on KEGG's reference pathway by orthology. The organism may not use every step.
Class: Metabolism > Amino acid metabolism

[Reactions]
* 5-Oxopentanoate <=> Glutarate. 5-Oxopentanoate + NAD+ + H2O <=> Glutarate + NADH + H+ (R02401, EC 1.2.1.20). Catalysed by succinate-semialdehyde dehydrogenase / glutarate-semialdehyde dehydrogenase: gabD (FO488_12025).
* (S)-2-Hydroxyglutarate => 2-Oxoglutarate. (S)-2-Hydroxyglutarate + Quinone <=> 2-Oxoglutarate + Hydroquinone (R12217, EC 1.1.5.13). Catalysed by (S)-2-hydroxyglutarate dehydrogenase: lhgO (FO488_03520).
* Glutaryl-CoA => Crotonoyl-CoA. Glutaryl-CoA + Electron-transferring flavoprotein <=> Crotonoyl-CoA + Reduced electron-transferring flavoprotein + CO2 (R02488, EC 1.3.8.6). Catalysed by glutaryl-CoA dehydrogenase: FO488_00260.
* [Dihydrolipoyllysine-residue succinyltransferase] S-glutaryldihydrolipoyllysine => Glutaryl-CoA. Glutaryl-CoA + Enzyme N6-(dihydrolipoyl)lysine <=> CoA + [Dihydrolipoyllysine-residue succinyltransferase] S-glutaryldihydrolipoyllysine (R02571, EC 2.3.1.61). Catalysed by 2-oxoglutarate dehydrogenase E2 component (dihydrolipoamide succinyltransferase): odhB (FO488_10995).
* Enzyme N6-(dihydrolipoyl)lysine => Enzyme N6-(lipoyl)lysine. Enzyme N6-(dihydrolipoyl)lysine + NAD+ <=> Enzyme N6-(lipoyl)lysine + NADH + H+ (R07618, EC 1.8.1.4). Catalysed by dihydrolipoyl dehydrogenase: lpdA (FO488_10990).
